I48 (AGStecher/OMM12-Resource): formaldehyde oxidation VII (THF pathway)
Organism: Bacteroides caecimuris
3 reactions and 2 genes.

1. 5,10-methylenetetrahydrofolate:NADP+ oxidoreductase, EC 1.5.1.5
   NADP + 5-10-Methylenetetrahydrofolate <-> NADPH + 5-10-Methenyltetrahydrofolate  (cytosol)
   Genes: QQR16926_1

2. 5,10-Methenyltetrahydrofolate 5-hydrolase(decyclizing), EC 3.5.4.9
   H2O + 5-10-Methenyltetrahydrofolate <-> H+ + 10-Formyltetrahydrofolate  (cytosol)
   Genes: QQR16926_1

3. 10-Formyltetrahydrofolate amidohydrolase, EC 3.5.1.10
   H2O + 10-Formyltetrahydrofolate -> H+ + Formate + Tetrahydrofolate  (cytosol)
   Genes: QQR19332_1